One subsystem of 15070 (SBRG/Pseudomonas_putida_GEMs), a genome-scale metabolic model of an organism or community that the file does not name: 5 reactions and 1 gene.
The model file names no subsystems; reactions are grouped by the subsystem or pathway that their identifiers have in BiGG, VMH, KEGG or MetaCyc, so a group may be only a fragment of its pathway.

- H+ + 2 Nonanone + NADPH + O2 → H2O + Heptyl acetate + NADP+ in the cytosol. baeyer-villiger monooxygenase, encoded by PP_2805.
- 2 Decanone + H+ + NADPH + O2 → H2O + NADP+ + Octyl acetate in the cytosol. baeyer-villiger monooxygenase, encoded by PP_2805.
- 3 Decanone + H+ + NADPH + O2 → 0.5 Ethyl octanoate + H2O + 0.5 Heptyl propionate + NADP+ in the cytosol. baeyer-villiger monooxygenase, encoded by PP_2805.
- 4 Decanone + H+ + NADPH + O2 → H2O + Hexyl butirate + NADP+ in the cytosol. baeyer-villiger monooxygenase, encoded by PP_2805.
- H+ + NADPH + O2 + 2 Undecanone → H2O + 0.22 Methyl decanoate + NADP+ + 0.78 Nonyl acetate in the cytosol. baeyer-villiger monooxygenase, encoded by PP_2805.

Subsystem: Aliphatic open-chain ketones metabolism